One subsystem of 2702.178 (emmamglass/Gardnerella_Pangenome), a genome-scale metabolic model of Gardnerella vaginalis: 8 reactions and 16 genes.
The model file names no subsystems; reactions are grouped by the subsystem or pathway that their identifiers have in BiGG, VMH, KEGG or MetaCyc, so a group may be only a fragment of its pathway.
Identifiers like arh:AHiyo8_44430 are KEGG genes, often of other species, which seem to stand in for this genome's matching genes.

- H2O → beta D-Galactose in the cytosol. Galactan Galactohydrolase (EC 3.2.1.145, 3.2.1.23), encoded by arh:AHiyo8_44430 or lrs:PX52LOC_03356 or alus:STSP2_02529 or gvg:HMPREF0421_20100 or nao:Y958_30200 or tit:Thit_0052.
- beta-Lactose + H2O ⇌ beta D-Galactose + ALPHA-D-GLUCOSE in the cytosol. Lactose galactohydrolase (EC 3.2.1.108), encoded by lrs:PX52LOC_03356 or alus:STSP2_02529 or gvg:HMPREF0421_20100 or nao:Y958_30200 or tit:Thit_0052.
- Sucrose + H2O ⇌ D-Fructose + ALPHA-D-GLUCOSE in the cytosol. Sucrose Alpha-Glucohydrolase (EC 3.2.1.10, 3.2.1.20, 3.2.1.26), encoded by pbu:L21SP3_01632 or gvh:HMPREF9231_0082.
- UDP-glucose ⇌ UDP-galactose in the cytosol. 4-epimerase (EC 5.1.3.2), encoded by gvg:HMPREF0421_21174 or con:TQ29_09885.
- D-Galactose 1-phosphate + UDP-glucose ⇌ UDP-galactose + Glucose-1-phosphate in the cytosol. UDPglucose:alpha-D-galactose-1-phosphate uridylyltransferase (EC 2.7.7.12), encoded by gvg:HMPREF0421_21097 or gvh:HMPREF9231_0356.
- UDP-galactose ⇌ UDP-D-galacto-1,4-furanose in the cytosol. UDP-D-galactopyranose furanomutase (EC 5.4.99.9), encoded by lacy:A4V08_23345 or gvg:HMPREF0421_20414.
- Protein N-pros-phosphohistidine + beta-Lactose ⇌ Lactose-6-phosphate + Protein histidine in the cytosol. Protein-N(pai)-phosphohistidine:sugar N(pai)-phosphotransferase (EC 2.7.1.69), encoded by erm:EYR00_14535.
- ATP + Galactose ⇌ ADP + H+ + D-Galactose 1-phosphate in the cytosol. ATP:D-galactose 1-phosphotransferase (EC 2.7.1.6), encoded by gvg:HMPREF0421_21182.

Genes: arh:AHiyo8_44430, lrs:PX52LOC_03356, alus:STSP2_02529, gvg:HMPREF0421_20100, nao:Y958_30200, tit:Thit_0052, pbu:L21SP3_01632, gvh:HMPREF9231_0082, gvg:HMPREF0421_21097, gvh:HMPREF9231_0356, gvg:HMPREF0421_21174, con:TQ29_09885, lacy:A4V08_23345, gvg:HMPREF0421_20414, erm:EYR00_14535, gvg:HMPREF0421_21182

Subsystem: Galactose metabolism